One subsystem of Generic genome-scale metabolic model of Homo sapiens (QuantitativeBiology/ai-hackathon-humangem), a genome-scale metabolic model of Homo sapiens: 67 reactions and 14 genes.

1. Butanoate:CoA ligase (AMP-forming), EC 6.2.1.2
   ATP + butyrate + CoA => AMP + butyryl-CoA + PPi  (cytosol)
   Genes: ACSM3 or ACSM2B or ACSM1 or ACSM5 or ACSM2A or ACSM4

2. medium-chain acyl-CoA ligase (valeric acid), EC 6.2.1.2
   ATP + CoA + valeric acid => AMP + pentanoyl-CoA + PPi  (cytosol)
   Genes: ACSM3 or ACSM2B or ACSM1 or ACSM5 or ACSM2A or ACSM4

3. medium-chain acyl-CoA ligase (hexanoic acid), EC 6.2.1.2
   ATP + CoA + hexanoic acid => AMP + hexanoyl-CoA + PPi  (cytosol)
   Genes: ACSM3 or ACSM2B or ACSM1 or ACSM5 or ACSM2A or ACSM4

4. medium-chain acyl-CoA ligase (heptylic acid), EC 6.2.1.2
   ATP + CoA + heptylic acid => AMP + heptanoyl-CoA + PPi  (cytosol)
   Genes: ACSM3 or ACSM2B or ACSM1 or ACSM5 or ACSM2A or ACSM4

5. medium-chain acyl-CoA ligase (octanoic acid), EC 6.2.1.2
   ATP + CoA + octanoic acid => AMP + octanoyl-CoA + PPi  (cytosol)
   Genes: ACSM3 or ACSM2B or ACSM1 or ACSM5 or ACSM2A or ACSM4

6. medium-chain acyl-CoA ligase (nonanoic acid), EC 6.2.1.2
   ATP + CoA + nonanoic acid => AMP + nonanoyl-CoA + PPi  (cytosol)
   Genes: ACSM3 or ACSM2B or ACSM1 or ACSM5 or ACSM2A or ACSM4

7. medium-chain acyl-CoA ligase (decanoic acid), EC 6.2.1.2
   ATP + CoA + decanoic acid => AMP + decanoyl-CoA + PPi  (cytosol)
   Genes: ACSM3 or ACSM2B or ACSM1 or ACSM5 or ACSM2A or ACSM4

8. medium-chain acyl-CoA ligase (undecylic acid), EC 6.2.1.2
   ATP + CoA + undecylic acid => AMP + PPi + undecanoyl-CoA  (cytosol)
   Genes: ACSM3 or ACSM2B or ACSM1 or ACSM5 or ACSM2A or ACSM4

9. long-chain-fatty-acid-CoA ligase (lauric acid), EC 6.2.1.3
   ATP + CoA + lauric acid => AMP + lauroyl-CoA + PPi  (cytosol)
   Genes: ACSL4 or ACSBG1 or ACSL3 or ACSBG2 or SLC27A2 or ACSL1 or ACSL6 or ACSL5

10. long-chain-fatty-acid-CoA ligase (tridecylic acid), EC 6.2.1.3
   ATP + CoA + tridecylic acid => AMP + PPi + tridecanoyl-CoA  (cytosol)
   Genes: ACSL4 or ACSBG1 or ACSL3 or ACSBG2 or SLC27A2 or ACSL1 or ACSL6 or ACSL5

11. long-chain-fatty-acid-CoA ligase (myristic acid), EC 6.2.1.3
   ATP + CoA + myristic acid => AMP + myristoyl-CoA + PPi  (cytosol)
   Genes: ACSL4 or ACSBG1 or ACSL3 or ACSBG2 or SLC27A2 or ACSL1 or ACSL6 or ACSL5

12. long-chain-fatty-acid-CoA ligase ((9E)-tetradecenoic acid), EC 6.2.1.3
   (9E)-tetradecenoic acid + ATP + CoA => (9E)-tetradecenoyl-CoA + AMP + PPi  (cytosol)
   Genes: ACSL4 or ACSBG1 or ACSL3 or ACSBG2 or SLC27A2 or ACSL1 or ACSL6 or ACSL5

13. long-chain-fatty-acid-CoA ligase ((7Z)-tetradecenoic acid), EC 6.2.1.3
   (7Z)-tetradecenoic acid + ATP + CoA => (7Z)-tetradecenoyl-CoA + AMP + PPi  (cytosol)
   Genes: ACSL4 or ACSBG1 or ACSL3 or ACSBG2 or SLC27A2 or ACSL1 or ACSL6 or ACSL5

14. long-chain-fatty-acid-CoA ligase (physeteric acid), EC 6.2.1.3
   ATP + CoA + physeteric acid => 5-tetradecenoyl-CoA + AMP + PPi  (cytosol)
   Genes: ACSL4 or ACSBG1 or ACSL3 or ACSBG2 or SLC27A2 or ACSL1 or ACSL6 or ACSL5

15. long-chain-fatty-acid-CoA ligase (pentadecylic acid), EC 6.2.1.3
   ATP + CoA + pentadecylic acid => AMP + pentadecanoyl-CoA + PPi  (cytosol)
   Genes: ACSL4 or ACSBG1 or ACSL3 or ACSBG2 or SLC27A2 or ACSL1 or ACSL6 or ACSL5

16. Palmitate:CoA ligase (AMP-forming), EC 6.2.1.3
   ATP + CoA + palmitate => AMP + palmitoyl-CoA + PPi  (cytosol)
   Genes: ACSL4 or ACSBG1 or ACSL3 or ACSBG2 or SLC27A2 or ACSL1 or ACSL6 or ACSL5
   Evidence: PMID 8584017, 10548543, 17379924, 17681178, 10548543

17. long-chain-fatty-acid-CoA ligase (palmitolate), EC 6.2.1.3
   ATP + CoA + palmitolate => AMP + palmitoleoyl-CoA + PPi  (cytosol)
   Genes: ACSL4 or ACSBG1 or ACSL3 or ACSBG2 or SLC27A2 or ACSL1 or ACSL6 or ACSL5
   Evidence: PMID 8584017, 9784915, 10479480

18. long-chain-fatty-acid-CoA ligase (7-palmitoleic acid), EC 6.2.1.3
   7-palmitoleic acid + ATP + CoA => 7-hexadecenoyl-CoA + AMP + PPi  (cytosol)
   Genes: ACSL4 or ACSBG1 or ACSL3 or ACSBG2 or SLC27A2 or ACSL1 or ACSL6 or ACSL5

19. long-chain-fatty-acid-CoA ligase (margaric acid), EC 6.2.1.3
   ATP + CoA + margaric acid => AMP + heptadecanoyl-CoA + PPi  (cytosol)
   Genes: ACSL4 or ACSBG1 or ACSL3 or ACSBG2 or SLC27A2 or ACSL1 or ACSL6 or ACSL5

20. long-chain-fatty-acid-CoA ligase ((10Z)-heptadecenoic acid), EC 6.2.1.3
   (10Z)-heptadecenoic acid + ATP + CoA => (10Z)-heptadecenoyl-CoA + AMP + PPi  (cytosol)
   Genes: ACSL4 or ACSBG1 or ACSL3 or ACSBG2 or SLC27A2 or ACSL1 or ACSL6 or ACSL5

21. long-chain-fatty-acid-CoA ligase (9-heptadecylenic acid), EC 6.2.1.3
   9-heptadecylenic acid + ATP + CoA => 9-heptadecenoyl-CoA + AMP + PPi  (cytosol)
   Genes: ACSL4 or ACSBG1 or ACSL3 or ACSBG2 or SLC27A2 or ACSL1 or ACSL6 or ACSL5

22. long-chain-fatty-acid-CoA ligase (stearate), EC 6.2.1.3
   ATP + CoA + stearate => AMP + PPi + stearoyl-CoA  (cytosol)
   Genes: ACSL4 or ACSBG1 or ACSL3 or SLC27A2 or ACSL1 or ACSL6 or ACSL5
   Evidence: PMID 8584017

23. long-chain-fatty-acid-CoA ligase ((13Z)-octadecenoic acid), EC 6.2.1.3
   (13Z)-octadecenoic acid + ATP + CoA => (13Z)-octadecenoyl-CoA + AMP + PPi  (cytosol)
   Genes: ACSL4 or ACSBG1 or ACSL3 or ACSBG2 or SLC27A2 or ACSL1 or ACSL6 or ACSL5

24. long-chain-fatty-acid-CoA ligase (cis-vaccenic acid), EC 6.2.1.3
   ATP + cis-vaccenic acid + CoA => AMP + cis-vaccenoyl-CoA + PPi  (cytosol)
   Genes: ACSL4 or ACSBG1 or ACSL3 or ACSBG2 or SLC27A2 or ACSL1 or ACSL6 or ACSL5

25. long-chain-fatty-acid-CoA ligase (oleate), EC 6.2.1.3
   ATP + CoA + oleate => AMP + oleoyl-CoA + PPi  (cytosol)
   Genes: ACSL4 or ACSBG1 or ACSL3 or ACSBG2 or SLC27A2 or ACSL1 or ACSL6 or ACSL5
   Evidence: PMID 8584017

26. long-chain-fatty-acid-CoA ligase (elaidate), EC 6.2.1.3
   ATP + CoA + elaidate => (9E)-octadecenoyl-CoA + AMP + PPi  (cytosol)
   Genes: ACSL4 or ACSBG1 or ACSL3 or ACSBG2 or SLC27A2 or ACSL1 or ACSL6 or ACSL5

27. long-chain-fatty-acid-CoA ligase ((7Z)-octadecenoic acid), EC 6.2.1.3
   (7Z)-octadecenoic acid + ATP + CoA => (13Z)-octadecenoyl-CoA + AMP + PPi  (cytosol)
   Genes: ACSL4 or ACSBG1 or ACSL3 or ACSBG2 or SLC27A2 or ACSL1 or ACSL6 or ACSL5

28. long-chain-fatty-acid-CoA ligase ((6Z,9Z)-octadecadienoic acid), EC 6.2.1.3
   (6Z,9Z)-octadecadienoic acid + ATP + CoA => (6Z,9Z)-octadecadienoyl-CoA + AMP + PPi  (cytosol)
   Genes: ACSL4 or ACSBG1 or ACSL3 or ACSBG2 or SLC27A2 or ACSL1 or ACSL6 or ACSL5

29. long-chain-fatty-acid-CoA ligase (nonadecylic acid), EC 6.2.1.3
   ATP + CoA + nonadecylic acid => AMP + nonadecanoyl-CoA + PPi  (cytosol)
   Genes: ACSL4 or ACSBG1 or ACSL3 or ACSBG2 or SLC27A2 or ACSL1 or ACSL6 or ACSL5

30. long-chain-fatty-acid-CoA ligase (eicosanoate), EC 6.2.1.3
   ATP + CoA + eicosanoate => AMP + eicosanoyl-CoA + PPi  (cytosol)
   Genes: ACSL4 or ACSBG1 or ACSL3 or ACSBG2 or SLC27A2 or ACSL1 or ACSL6 or ACSL5

31. long-chain-fatty-acid-CoA ligase ((13Z)-eicosenoic acid), EC 6.2.1.3
   (13Z)-eicosenoic acid + ATP + CoA => (13Z)-eicosenoyl-CoA + AMP + PPi  (cytosol)
   Genes: ACSL4 or ACSBG1 or ACSL3 or ACSBG2 or SLC27A2 or ACSL1 or ACSL6 or ACSL5

32. long-chain-fatty-acid-CoA ligase (cis-gondoic acid), EC 6.2.1.3
   ATP + cis-gondoic acid + CoA => (11Z)-eicosenoyl-CoA + AMP + PPi  (cytosol)
   Genes: ACSL4 or ACSBG1 or ACSL3 or ACSBG2 or SLC27A2 or ACSL1 or ACSL6 or ACSL5

33. long-chain-fatty-acid-CoA ligase (9-eicosenoic acid), EC 6.2.1.3
   9-eicosenoic acid + ATP + CoA => 9-eicosenoyl-CoA + AMP + PPi  (cytosol)
   Genes: ACSL4 or ACSBG1 or ACSL3 or ACSBG2 or SLC27A2 or ACSL1 or ACSL6 or ACSL5

34. long-chain-fatty-acid-CoA ligase (8,11-eicosadienoic acid), EC 6.2.1.3
   8,11-eicosadienoic acid + ATP + CoA => (8Z,11Z)-eicosadienoyl-CoA + AMP + PPi  (cytosol)
   Genes: ACSL4 or ACSBG1 or ACSL3 or ACSBG2 or SLC27A2 or ACSL1 or ACSL6 or ACSL5

35. long-chain-fatty-acid-CoA ligase (mead acid), EC 6.2.1.3
   ATP + CoA + mead acid => (5Z,8Z,11Z)-eicosatrienoyl-CoA + AMP + PPi  (cytosol)
   Genes: ACSL4 or ACSBG1 or ACSL3 or ACSBG2 or SLC27A2 or ACSL1 or ACSL6 or ACSL5

36. long-chain-fatty-acid-CoA ligase (heneicosanoic acid), EC 6.2.1.3
   ATP + CoA + heneicosanoic acid => AMP + heneicosanoyl-CoA + PPi  (cytosol)
   Genes: ACSL4 or ACSBG1 or ACSL3 or ACSBG2 or SLC27A2 or ACSL1 or ACSL6 or ACSL5

37. long-chain-fatty-acid-CoA ligase (behenic acid), EC 6.2.1.3
   ATP + behenic acid + CoA => AMP + docosanoyl-CoA + PPi  (cytosol)
   Genes: ACSL4 or ACSBG1 or ACSL3 or ACSBG2 or SLC27A2 or ACSL1 or ACSL6 or ACSL5

38. long-chain-fatty-acid-CoA ligase (cis-erucic acid), EC 6.2.1.3
   ATP + cis-erucic acid + CoA => (13Z)-docosenoyl-CoA + AMP + PPi  (cytosol)
   Genes: ACSL4 or ACSBG1 or ACSL3 or ACSBG2 or SLC27A2 or ACSL1 or ACSL6 or ACSL5

39. long-chain-fatty-acid-CoA ligase (cis-cetoleic acid), EC 6.2.1.3
   ATP + cis-cetoleic acid + CoA => (11Z)-docosenoyl-CoA + AMP + PPi  (cytosol)
   Genes: ACSL4 or ACSBG1 or ACSL3 or ACSBG2 or SLC27A2 or ACSL1 or ACSL6 or ACSL5

40. long-chain-fatty-acid-CoA ligase (tricosanoic acid), EC 6.2.1.3
   ATP + CoA + tricosanoic acid => AMP + PPi + tricosanoyl-CoA  (cytosol)
   Genes: ACSL4 or ACSBG1 or ACSL3 or ACSBG2 or SLC27A2 or ACSL1 or ACSL6 or ACSL5

41. long-chain-fatty-acid-CoA ligase (lignocerate), EC 6.2.1.3
   ATP + CoA + lignocerate => AMP + PPi + tetracosanoyl-CoA  (cytosol)
   Genes: ACSL4 or ACSBG1 or ACSL3 or ACSBG2 or SLC27A2 or ACSL1 or ACSL6 or ACSL5

42. long-chain-fatty-acid-CoA ligase (nervonic acid), EC 6.2.1.3
   ATP + CoA + nervonic acid => (15Z)-tetracosenoyl-CoA + AMP + PPi  (cytosol)
   Genes: ACSL4 or ACSBG1 or ACSL3 or ACSBG2 or SLC27A2 or ACSL1 or ACSL6 or ACSL5

43. long-chain-fatty-acid-CoA ligase (cerotic acid), EC 6.2.1.3
   ATP + cerotic acid + CoA => AMP + hexacosanoyl-CoA + PPi  (cytosol)
   Genes: ACSL4 or ACSBG1 or ACSL3 or ACSBG2 or SLC27A2 or ACSL1 or ACSL6 or ACSL5

44. long-chain-fatty-acid-CoA ligase (ximenic acid), EC 6.2.1.3
   ATP + CoA + ximenic acid => AMP + hexacosenoyl-CoA + PPi  (cytosol)
   Genes: ACSL4 or ACSBG1 or ACSL3 or ACSBG2 or SLC27A2 or ACSL1 or ACSL6 or ACSL5

45. long-chain-fatty-acid-CoA ligase (linolenate), EC 6.2.1.3
   ATP + CoA + linolenate => AMP + linolenoyl-CoA + PPi  (cytosol)
   Genes: ACSL4 or ACSBG1 or ACSL3 or ACSBG2 or SLC27A2 or ACSL1 or ACSL6 or ACSL5

46. long-chain-fatty-acid-CoA ligase (stearidonic acid), EC 6.2.1.3
   ATP + CoA + stearidonic acid => (6Z,9Z,12Z,15Z)-octadecatetraenoyl-CoA + AMP + PPi  (cytosol)
   Genes: ACSL4 or ACSBG1 or ACSL3 or ACSBG2 or SLC27A2 or ACSL1 or ACSL6 or ACSL5

47. long-chain-fatty-acid-CoA ligase (omega-3-arachidonic acid), EC 6.2.1.3
   ATP + CoA + omega-3-arachidonic acid => (8Z,11Z,14Z,17Z)-eicosatetraenoyl-CoA + AMP + PPi  (cytosol)
   Genes: ACSL4 or ACSBG1 or ACSL3 or ACSBG2 or SLC27A2 or ACSL1 or ACSL6 or ACSL5

48. long-chain-fatty-acid-CoA ligase (EPA), EC 6.2.1.3
   ATP + CoA + EPA => (5Z,8Z,11Z,14Z,17Z)-eicosapentaenoyl-CoA + AMP + PPi  (cytosol)
   Genes: ACSL4 or ACSBG1 or ACSL3 or ACSBG2 or SLC27A2 or ACSL1 or ACSL6 or ACSL5
   Evidence: PMID 10479480, 9784915, 10479480, 9784915

49. long-chain-fatty-acid-CoA ligase (DPA), EC 6.2.1.3
   ATP + CoA + DPA => (7Z,10Z,13Z,16Z,19Z)-docosapentaenoyl-CoA + AMP + PPi  (cytosol)
   Genes: ACSL4 or ACSBG1 or ACSL3 or ACSBG2 or SLC27A2 or ACSL1 or ACSL6 or ACSL5

50. long-chain-fatty-acid-CoA ligase ((9Z,12Z,15Z,18Z,21Z)-TPA), EC 6.2.1.3
   (9Z,12Z,15Z,18Z,21Z)-TPA + ATP + CoA => (9Z,12Z,15Z,18Z,21Z)-tetracosapentaenoyl-CoA + AMP + PPi  (cytosol)
   Genes: ACSL4 or ACSBG1 or ACSL3 or ACSBG2 or SLC27A2 or ACSL1 or ACSL6 or ACSL5

51. long-chain-fatty-acid-CoA ligase ((6Z,9Z,12Z,15Z,18Z,21Z)-THA), EC 6.2.1.3
   (6Z,9Z,12Z,15Z,18Z,21Z)-THA + ATP + CoA => (6Z,9Z,12Z,15Z,18Z,21Z)-tetracosahexaenoyl-CoA + AMP + PPi  (cytosol)
   Genes: ACSL4 or ACSBG1 or ACSL3 or ACSBG2 or SLC27A2 or ACSL1 or ACSL6 or ACSL5
   Evidence: PMID 9784915, 9784915

52. long-chain-fatty-acid-CoA ligase (DHA), EC 6.2.1.3
   ATP + CoA + DHA => (4Z,7Z,10Z,13Z,16Z,19Z)-docosahexaenoyl-CoA + AMP + PPi  (cytosol)
   Genes: ACSL4 or ACSBG1 or ACSL3 or ACSBG2 or SLC27A2 or ACSL1 or ACSL6 or ACSL5

53. long-chain-fatty-acid-CoA ligase ((11Z,14Z,17Z)-eicosatrienoic acid), EC 6.2.1.3
   (11Z,14Z,17Z)-eicosatrienoic acid + ATP + CoA => (11Z,14Z,17Z)-eicosatrienoyl-CoA + AMP + PPi  (cytosol)
   Genes: ACSL4 or ACSBG1 or ACSL3 or ACSBG2 or SLC27A2 or ACSL1 or ACSL6 or ACSL5

54. long-chain-fatty-acid-CoA ligase (13,16,19-docosatrienoic acid), EC 6.2.1.3
   13,16,19-docosatrienoic acid + ATP + CoA => 13,16,19-docosatrienoyl-CoA + AMP + PPi  (cytosol)
   Genes: ACSL4 or ACSBG1 or ACSL3 or ACSBG2 or SLC27A2 or ACSL1 or ACSL6 or ACSL5

55. long-chain-fatty-acid-CoA ligase (10,13,16,19-docosatetraenoic acid), EC 6.2.1.3
   10,13,16,19-docosatetraenoic acid + ATP + CoA => 10,13,16,19-docosatetraenoyl-CoA + AMP + PPi  (cytosol)
   Genes: ACSL4 or ACSBG1 or ACSL3 or ACSBG2 or SLC27A2 or ACSL1 or ACSL6 or ACSL5

56. long-chain-fatty-acid-CoA ligase (12,15,18,21-tetracosatetraenoic acid), EC 6.2.1.3
   12,15,18,21-tetracosatetraenoic acid + ATP + CoA => 12,15,18,21-tetracosatetraenoyl-CoA + AMP + PPi  (cytosol)
   Genes: ACSL4 or ACSBG1 or ACSL3 or ACSBG2 or SLC27A2 or ACSL1 or ACSL6 or ACSL5

57. long-chain-fatty-acid-CoA ligase (linoleate), EC 6.2.1.3
   ATP + CoA + linoleate => AMP + linoleoyl-CoA + PPi  (cytosol)
   Genes: ACSL4 or ACSBG1 or ACSL3 or ACSBG2 or SLC27A2 or ACSL1 or ACSL6 or ACSL5
   Evidence: PMID 8584017

58. long-chain-fatty-acid-CoA ligase (gamma-linolenate), EC 6.2.1.3
   ATP + CoA + gamma-linolenate => AMP + gamma-linolenoyl-CoA + PPi  (cytosol)
   Genes: ACSL4 or ACSBG1 or ACSL3 or ACSBG2 or SLC27A2 or ACSL1 or ACSL6 or ACSL5
   Evidence: PMID 8584017

59. long-chain-fatty-acid-CoA ligase (dihomo-gamma-linolenate), EC 6.2.1.3
   ATP + CoA + dihomo-gamma-linolenate => AMP + dihomo-gamma-linolenoyl-CoA + PPi  (cytosol)
   Genes: ACSL4 or ACSBG1 or ACSL3 or ACSBG2 or SLC27A2 or ACSL1 or ACSL6 or ACSL5

60. Arachidonate:CoA ligase (AMP-forming), EC 6.2.1.3
   arachidonate + ATP + CoA => AMP + arachidonoyl-CoA + PPi  (cytosol)
   Genes: ACSL4 or ACSBG1 or ACSL3 or ACSBG2 or SLC27A2 or ACSL1 or ACSL6 or ACSL5
   Evidence: PMID 8584017, 12525535, 11889465

61. long-chain-fatty-acid-CoA ligase (adrenic acid), EC 6.2.1.3
   adrenic acid + ATP + CoA => (7Z,10Z,13Z,16Z)-docosatetraenoyl-CoA + AMP + PPi  (cytosol)
   Genes: ACSL4 or ACSBG1 or ACSL3 or ACSBG2 or SLC27A2 or ACSL1 or ACSL6 or ACSL5

62. long-chain-fatty-acid-CoA ligase ((9Z,12Z,15Z,18Z)-TTA), EC 6.2.1.3
   (9Z,12Z,15Z,18Z)-TTA + ATP + CoA => (9Z,12Z,15Z,18Z)-tetracosatetraenoyl-CoA + AMP + PPi  (cytosol)
   Genes: ACSL4 or ACSBG1 or ACSL3 or ACSBG2 or SLC27A2 or ACSL1 or ACSL6 or ACSL5

63. long-chain-fatty-acid-CoA ligase ((6Z,9Z,12Z,15Z,18Z)-TPA), EC 6.2.1.3
   (6Z,9Z,12Z,15Z,18Z)-TPA + ATP + CoA => (6Z,9Z,12Z,15Z,18Z)-tetracosapentaenoyl-CoA + AMP + PPi  (cytosol)
   Genes: ACSL4 or ACSBG1 or ACSL3 or ACSBG2 or SLC27A2 or ACSL1 or ACSL6 or ACSL5
   Evidence: PMID 10479480, 9784915, 10479480, 9784915

64. long-chain-fatty-acid-CoA ligase ((4Z,7Z,10Z,13Z,16Z)-DPA), EC 6.2.1.3
   (4Z,7Z,10Z,13Z,16Z)-DPA + ATP + CoA => (4Z,7Z,10Z,13Z,16Z)-docosapentaenoyl-CoA + AMP + PPi  (cytosol)
   Genes: ACSL4 or ACSBG1 or ACSL3 or ACSBG2 or SLC27A2 or ACSL1 or ACSL6 or ACSL5

65. long-chain-fatty-acid-CoA ligase ((11Z,14Z)-eicosadienoic acid), EC 6.2.1.3
   (11Z,14Z)-eicosadienoic acid + ATP + CoA => (11Z,14Z)-eicosadienoyl-CoA + AMP + PPi  (cytosol)
   Genes: ACSL4 or ACSBG1 or ACSL3 or ACSBG2 or SLC27A2 or ACSL1 or ACSL6 or ACSL5

66. long-chain-fatty-acid-CoA ligase ((13Z,16Z)-docosadienoic acid), EC 6.2.1.3
   (13Z,16Z)-docosadienoic acid + ATP + CoA => (13Z,16Z)-docosadienoyl-CoA + AMP + PPi  (cytosol)
   Genes: ACSL4 or ACSBG1 or ACSL3 or ACSBG2 or SLC27A2 or ACSL1 or ACSL6 or ACSL5

67. long-chain-fatty-acid-CoA ligase (10,13,16-docosatriynoic acid), EC 6.2.1.3
   (10Z,13Z,16Z)-docosatrienoic acid + ATP + CoA => 10,13,16-docosatrienoyl-CoA + AMP + PPi  (cytosol)
   Genes: ACSL4 or ACSBG1 or ACSL3 or ACSBG2 or SLC27A2 or ACSL1 or ACSL6 or ACSL5

Subsystem: Fatty acid activation (cytosolic)